# Nitrogen metabolism - Haemophilus influenzae CGSHiCZ412602
KEGG pathway hia00910
Organism: Haemophilus influenzae CGSHiCZ412602 (Prokaryotes > Bacteria > other Gammaproteobacteria > Haemophilus)
The steps and any description are KEGG's general ones. This genome's genes are matched to them by orthology.
Class: Metabolism > Energy metabolism

The biological process of the nitrogen cycle is a complex interplay among different microorganisms catalyzing different reactions, where nitrogen is found in various oxidation states ranging from +5 in nitrate to -3 in ammonia. The core nitrogen cycle involves four reduction pathways and two oxidation pathways. Nitrogen fixation is the process of reducing atmospheric molecular nitrogen to ammonia, a biologically useful reduced form incorporated into amino acids and other vital compounds. The ability of fixing atmospheric nitrogen by the nitrogenase enzyme complex is present in restricted prokaryotes (diazotrophs). The other reduction pathways are assimilatory nitrate reduction and dissimilatory nitrate reduction both for conversion to ammonia, and denitrification. Denitrification is a respiration in which nitrate or nitrite is reduced as a terminal electron acceptor under low oxygen or anoxic conditions, producing gaseous nitrogen compounds (N2, NO and N2O) to the atmosphere. The two oxidation pathways are nitrification and anaerobic ammonium oxidation (anammox). Nitrification is the oxidation of ammonia (NH3) with oxygen into nitrite followed by the oxidation of nitrite into nitrate. The first step is performed by ammonia-oxidizing microorganisms (e.g., Nitrosomonas and Nitrosococcus) and the second step by nitrite-oxidizing microorganisms (e.g., Nitrobacter). Anammox is a biochemical process of oxidizing ammonium (NH4+) into dinitrogen gas (N2) using nitrite as an electron acceptor. It occurs in the anammoxosome, a membrane bound compartment inside the cytoplasm, of anammox bacteria (e.g., Planctomycetes).

Dissimilatory nitrate reduction, nitrate => ammonia (module M00530, partly present):
(1) Nitrate => Nitrite. Nitrite + Acceptor + H2O <=> Nitrate + Reduced acceptor (R00798, EC 1.7.99.-). Catalysed by nitrate reductase (cytochrome): napA (H733_0239); nitrate reductase (cytochrome), electron transfer subunit: napB (H733_0242). Alternatively: 2 Ferrocytochrome + Nitrate <=> 2 Ferricytochrome + Nitrite + H2O (R03071, EC 1.9.6.1). Catalysed by nitrate reductase (cytochrome): napA.
(2) Nitrite => Ammonia. Ammonia + 2 H2O + 6 Ferricytochrome c <=> Nitrite + 6 Ferrocytochrome c + 6 H+ (R05712, EC 1.7.2.2). Catalysed by nitrite reductase (cytochrome c-552): nrfA (H733_1383).

Further reactions:
Carbamoyl phosphate => Carbamate. ATP + Carbamate <=> ADP + Carbamoyl phosphate (R01395, EC 2.7.2.2). Catalysed by carbamate kinase: arcC (H733_0476).
Ammonia => L-Glutamine. ATP + L-Glutamate + Ammonia <=> ADP + Orthophosphate + L-Glutamine (R00253, EC 6.3.1.2). Catalysed by glutamine synthetase: H733_1580.
L-Glutamate <=> Ammonia. L-Glutamate + NADP+ + H2O <=> 2-Oxoglutarate + Ammonia + NADPH + H+ (R00248, EC 1.4.1.4). Catalysed by glutamate dehydrogenase (NADP+): gdhA (H733_0074).
CO2 => HCO3-. HCO3- + H+ <=> CO2 + H2O (R10092, EC 4.2.1.1). Catalysed by carbonic anhydrase: H733_0927.
